One subsystem of eciCG875_repaired (xueliang20/MPECMM), a genome-scale metabolic model of Corynebacterium glutamicum ATCC 13032: 4 reactions.
The model file names no subsystems; reactions are grouped by the subsystem or pathway that their identifiers have in BiGG, VMH, KEGG or MetaCyc, so a group may be only a fragment of its pathway.

reaction | equation | compartment | EC | gene rule | PMID
4C2HM6SADH | 5cmhmsa + H2O + NAD+ ⇌ 5cmhm + 2 H+ + NADH | cytosol | - | - | -
5CM2HMUDI | 5cmhm ⇌ 5cohe | cytosol | - | - | -
3,4-Dihydroxyphenylethyleneglycol NAD+ oxidoreductase | 1.8e-05 prot_Q8NTT0 + H+ + 34dhmald + NADH ⇌ 34dhoxpeg + NAD+ | cytosol | 1.1.1.1 | - | -
Fumarylpyruvate hydrolase | 6.2e-05 prot_Q8NLC0 + fumpyr + H2O ⇌ Fumarate + H+ + Pyruvate | cytosol | 3.7.1.20, 3.7.1.5 | - | -

Subsystem: Tyrosine metabolism